Mada85 (Talon-Jost/SynCom): L-leucine degradation IV (Stickland reaction)
Organism: an organism or community that the file does not name
3 reactions and 1 gene.

1. L-Leucine:2-oxoglutarate aminotransferase, EC 2.6.1.42
   2-Oxoglutarate + L-Leucine <=> L-Glutamate + 4MOP  (cytosol)
   Genes: gnl_DSMZ_unitig_0_quiver_consensus_943198_944280

2. L-Valine:2-oxoglutarate aminotransferase, EC 2.6.1.42
   2-Oxoglutarate + L-Valine <=> L-Glutamate + 3-Methyl-2-oxobutanoate  (cytosol)
   Genes: gnl_DSMZ_unitig_0_quiver_consensus_943198_944280

3. L-Isoleucine:2-oxoglutarate aminotransferase, EC 2.6.1.42
   2-Oxoglutarate + L-Isoleucine <=> L-Glutamate + 3MOP  (cytosol)
   Genes: gnl_DSMZ_unitig_0_quiver_consensus_943198_944280